BovataMiyake (maureencarey/paradigm): Intracellular demand
Organism: an organism or community that the file does not name
1 reaction.
The model file names no subsystems; reactions are grouped by the subsystem or pathway that their identifiers have in BiGG, VMH, KEGG or MetaCyc, so a group may be only a fragment of its pathway.

Boundary reactions, cytosol, leaves the system: biomass.